Lactobacillus agilis strain UMNLA5 (Tjmoutinho/Lactobacillus): Naphthalene degradation
Organism: Ligilactobacillus agilis
7 reactions and 4 genes.
The model file names no subsystems; reactions are grouped by the subsystem or pathway that their identifiers have in BiGG, VMH, KEGG or MetaCyc, so a group may be only a fragment of its pathway.

1. rxn04723, EC 1.2.1.-
   H2O + NAD + 3-Methylsalicylaldehyde <-> NADH + 2 H+ + 3-Methylsalicylate  (cytosol)
   Genes: 1601_._16_._peg_._1567

2. (2-naphthyl)methanol:NAD+ oxidoreductase, EC 1.1.1.1
   NAD + (2-Naphthyl)methanol <-> NADH + H+ + 2-Naphthaldehyde  (cytosol)
   Genes: 1601_._16_._peg_._1002 or 1601_._16_._peg_._27 or 1601_._16_._peg_._290

3. rxn04737, EC 1.2.1.-
   H2O + NAD + 2-Naphthaldehyde <-> NADH + 2 H+ + 2-Naphthoic acid  (cytosol)
   Genes: 1601_._16_._peg_._1567

4. salicylaldehyde:NAD+ oxidoreductase, EC 1.2.1.-, 1.2.1.65
   H2O + NAD + Salicylaldehyde <-> NADH + 2 H+ + SALC  (cytosol)
   Genes: 1601_._16_._peg_._1567

5. 1-hydroxymethylnaphthalene:NAD+ oxidoreductase, EC 1.1.1.1
   NAD + 1-Naphthalenemethanol <-> NADH + H+ + 1-Naphthaldehyde  (cytosol)
   Genes: 1601_._16_._peg_._1002 or 1601_._16_._peg_._27 or 1601_._16_._peg_._290

6. rxn04727, EC 1.2.1.-
   H2O + NAD + 1-Naphthaldehyde <-> NADH + 2 H+ + 1-Naphthoic acid  (cytosol)
   Genes: 1601_._16_._peg_._1567

7. rxn04744, EC 1.2.1.-
   H2O + NAD + 4-Hydroxymethylsalicylaldehyde <-> NADH + 2 H+ + 4-Hydroxymethylsalicylate  (cytosol)
   Genes: 1601_._16_._peg_._1567

Genes: 1601_._16_._peg_._1567, 1601_._16_._peg_._1002, 1601_._16_._peg_._27, 1601_._16_._peg_._290